Rhizobium leguminosarum bv. viciae 3841 SEED model (ModelSEED/ProjectNotebooks): Histidine Degradation
Organism: Rhizobium johnstonii 3841
5 reactions and 9 genes.

1. 4-imidazolone-5-propanoate amidohydrolase (rxn01642), EC 3.5.2.7
   H2O + 4-Imidazolone-5-propanoate → N-Formimino-L-glutamate  (cytosol)
   Genes: peg.5295

2. N-Formimino-L-glutamate iminohydrolase (rxn01640), EC 3.5.3.13
   H2O + N-Formimino-L-glutamate ⇌ NH3 + N-Formyl-L-glutamate  (cytosol)
   Genes: peg.5296

3. N-Formyl-L-glutamate amidohydrolase (rxn00375), EC 3.5.1.68
   H2O + N-Formyl-L-glutamate ⇌ L-Glutamate + Formate  (cytosol)
   Genes: peg.5293

4. 4,5-Dihydro-4-oxo-5-imidazolepropanoate hydro-lyase (rxn02085), EC 4.2.1.49
   4-Imidazolone-5-propanoate ⇌ H2O + Urocanate  (cytosol)
   Genes: (peg.389) or (peg.5292)

5. L-Histidine ammonia-lyase (rxn00867), EC 4.3.1.3
   L-Histidine → NH3 + Urocanate  (cytosol)
   Genes: (peg.4609) or (peg.5294) or (peg.5305) or (peg.6447)

Genes: peg.5293, peg.5296, peg.5295, peg.389, peg.5292, peg.4609, peg.5294, peg.5305, peg.6447